One subsystem of ecModel_batch (SysBioChalmers/EnzymeConstrained_humanModels), a genome-scale metabolic model of Homo sapiens: 21240 reactions and 2308 genes (part 60 of 103).
The model file names no subsystems; reactions are grouped by the subsystem or pathway that their identifiers have in BiGG, VMH, KEGG or MetaCyc, so a group may be only a fragment of its pathway.

reaction | equation | compartment | EC | gene rule | PMID
(No2) | 2.17865e-05 prot_P33260 [extracellular] + pmet_HMR_7048 [cytosol] => bromobenzene-2,3-oxide [cytosol] + H2O [cytosol] + NADP+ [cytosol] | several | - | CYP2C18 | -
(No3) | 2.17865e-05 prot_Q16678 [extracellular] + pmet_HMR_7048 [cytosol] => bromobenzene-2,3-oxide [cytosol] + H2O [cytosol] + NADP+ [cytosol] | several | - | CYP1B1 | -
(No4) | 1.17702e-05 prot_P11712 [extracellular] + pmet_HMR_7048 [cytosol] => bromobenzene-2,3-oxide [cytosol] + H2O [cytosol] + NADP+ [cytosol] | several | - | CYP2C9 | -
(No5) | 2.17865e-05 prot_P10632 [extracellular] + pmet_HMR_7048 [cytosol] => bromobenzene-2,3-oxide [cytosol] + H2O [cytosol] + NADP+ [cytosol] | several | - | CYP2C8 | -
(No6) | 2.17865e-05 prot_P04798 [extracellular] + pmet_HMR_7048 [cytosol] => bromobenzene-2,3-oxide [cytosol] + H2O [cytosol] + NADP+ [cytosol] | several | - | CYP1A1 | -
(No7) | 2.17865e-05 prot_P08684 [extracellular] + pmet_HMR_7048 [cytosol] => bromobenzene-2,3-oxide [cytosol] + H2O [cytosol] + NADP+ [cytosol] | several | - | CYP3A4 | -
(No8) | 2.17865e-05 prot_P24462 [extracellular] + pmet_HMR_7048 [cytosol] => bromobenzene-2,3-oxide [cytosol] + H2O [cytosol] + NADP+ [cytosol] | several | - | CYP3A7 | -
(No1) | 2.02758e-07 prot_P10620 [extracellular] + pmet_HMR_7050 [cytosol] => 2,3-dihydro-2-S-glutathionyl-3-hydroxy bromobenzene [cytosol] | several | - | MGST1 | -
(No2) | 2.02758e-07 prot_Q9H4Y5 [extracellular] + pmet_HMR_7050 [cytosol] => 2,3-dihydro-2-S-glutathionyl-3-hydroxy bromobenzene [cytosol] | several | - | GSTO2 | -
(No3) | 2.02758e-07 prot_P09211 [extracellular] + pmet_HMR_7050 [cytosol] => 2,3-dihydro-2-S-glutathionyl-3-hydroxy bromobenzene [cytosol] | several | - | GSTP1 | -
(No4) | 2.02758e-07 prot_Q99735 [extracellular] + pmet_HMR_7050 [cytosol] => 2,3-dihydro-2-S-glutathionyl-3-hydroxy bromobenzene [cytosol] | several | - | MGST2 | -
(No5) | 2.02758e-07 prot_P09488 [extracellular] + pmet_HMR_7050 [cytosol] => 2,3-dihydro-2-S-glutathionyl-3-hydroxy bromobenzene [cytosol] | several | - | GSTM1 | -
(No6) | 2.02758e-07 prot_P46439 [extracellular] + pmet_HMR_7050 [cytosol] => 2,3-dihydro-2-S-glutathionyl-3-hydroxy bromobenzene [cytosol] | several | - | GSTM5 | -
(No7) | 2.02758e-07 prot_P21266 [extracellular] + pmet_HMR_7050 [cytosol] => 2,3-dihydro-2-S-glutathionyl-3-hydroxy bromobenzene [cytosol] | several | - | GSTM3 | -
(No8) | 2.02758e-07 prot_O14880 [extracellular] + pmet_HMR_7050 [cytosol] => 2,3-dihydro-2-S-glutathionyl-3-hydroxy bromobenzene [cytosol] | several | - | MGST3 | -
(No9) | 2.02758e-07 prot_P78417 [extracellular] + pmet_HMR_7050 [cytosol] => 2,3-dihydro-2-S-glutathionyl-3-hydroxy bromobenzene [cytosol] | several | - | GSTO1 | -
(No10) | 2.02758e-07 prot_Q03013 [extracellular] + pmet_HMR_7050 [cytosol] => 2,3-dihydro-2-S-glutathionyl-3-hydroxy bromobenzene [cytosol] | several | - | GSTM4 | -
(No11) | 2.02758e-07 prot_O15217 [extracellular] + pmet_HMR_7050 [cytosol] => 2,3-dihydro-2-S-glutathionyl-3-hydroxy bromobenzene [cytosol] | several | - | GSTA4 | -
(No12) | 2.02758e-07 prot_Q16772 [extracellular] + pmet_HMR_7050 [cytosol] => 2,3-dihydro-2-S-glutathionyl-3-hydroxy bromobenzene [cytosol] | several | - | GSTA3 | -
(No13) | 2.02758e-07 prot_Q7RTV2 [extracellular] + pmet_HMR_7050 [cytosol] => 2,3-dihydro-2-S-glutathionyl-3-hydroxy bromobenzene [cytosol] | several | - | GSTA5 | -
(No14) | 2.02758e-07 prot_Q9Y2Q3 [extracellular] + pmet_HMR_7050 [cytosol] => 2,3-dihydro-2-S-glutathionyl-3-hydroxy bromobenzene [cytosol] | several | - | GSTK1 | -
(No15) | 2.02758e-07 prot_P28161 [extracellular] + pmet_HMR_7050 [cytosol] => 2,3-dihydro-2-S-glutathionyl-3-hydroxy bromobenzene [cytosol] | several | - | GSTM2 | -
(No16) | 2.02758e-07 prot_P08263 [extracellular] + pmet_HMR_7050 [cytosol] => 2,3-dihydro-2-S-glutathionyl-3-hydroxy bromobenzene [cytosol] | several | - | GSTA1 | -
(No17) | 2.02758e-07 prot_P09210 [extracellular] + pmet_HMR_7050 [cytosol] => 2,3-dihydro-2-S-glutathionyl-3-hydroxy bromobenzene [cytosol] | several | - | GSTA2 | -
(No1) | 2.17865e-05 prot_P20815 [extracellular] + pmet_HMR_7053 [cytosol] => 7-hydroxymethyl-12-methylbenz[a]anthracene [cytosol] + H2O [cytosol] + NADP+ [cytosol] | several | - | CYP3A5 | -
(No2) | 2.17865e-05 prot_P33260 [extracellular] + pmet_HMR_7053 [cytosol] => 7-hydroxymethyl-12-methylbenz[a]anthracene [cytosol] + H2O [cytosol] + NADP+ [cytosol] | several | - | CYP2C18 | -
(No3) | 2.17865e-05 prot_Q16678 [extracellular] + pmet_HMR_7053 [cytosol] => 7-hydroxymethyl-12-methylbenz[a]anthracene [cytosol] + H2O [cytosol] + NADP+ [cytosol] | several | - | CYP1B1 | -
(No4) | 1.17702e-05 prot_P11712 [extracellular] + pmet_HMR_7053 [cytosol] => 7-hydroxymethyl-12-methylbenz[a]anthracene [cytosol] + H2O [cytosol] + NADP+ [cytosol] | several | - | CYP2C9 | -
(No5) | 2.17865e-05 prot_P10632 [extracellular] + pmet_HMR_7053 [cytosol] => 7-hydroxymethyl-12-methylbenz[a]anthracene [cytosol] + H2O [cytosol] + NADP+ [cytosol] | several | - | CYP2C8 | -
(No6) | 2.17865e-05 prot_P04798 [extracellular] + pmet_HMR_7053 [cytosol] => 7-hydroxymethyl-12-methylbenz[a]anthracene [cytosol] + H2O [cytosol] + NADP+ [cytosol] | several | - | CYP1A1 | -
(No7) | 2.17865e-05 prot_P08684 [extracellular] + pmet_HMR_7053 [cytosol] => 7-hydroxymethyl-12-methylbenz[a]anthracene [cytosol] + H2O [cytosol] + NADP+ [cytosol] | several | - | CYP3A4 | -
(No8) | 2.17865e-05 prot_P24462 [extracellular] + pmet_HMR_7053 [cytosol] => 7-hydroxymethyl-12-methylbenz[a]anthracene [cytosol] + H2O [cytosol] + NADP+ [cytosol] | several | - | CYP3A7 | -
(No1) | 2.17865e-05 prot_P20815 [extracellular] + pmet_HMR_7054 [cytosol] => 7,12-dimethylbenz[a]anthracene 5,6-oxide [cytosol] + H2O [cytosol] + NADP+ [cytosol] | several | - | CYP3A5 | -
(No2) | 2.17865e-05 prot_P33260 [extracellular] + pmet_HMR_7054 [cytosol] => 7,12-dimethylbenz[a]anthracene 5,6-oxide [cytosol] + H2O [cytosol] + NADP+ [cytosol] | several | - | CYP2C18 | -
(No3) | 2.17865e-05 prot_Q16678 [extracellular] + pmet_HMR_7054 [cytosol] => 7,12-dimethylbenz[a]anthracene 5,6-oxide [cytosol] + H2O [cytosol] + NADP+ [cytosol] | several | - | CYP1B1 | -
(No4) | 1.17702e-05 prot_P11712 [extracellular] + pmet_HMR_7054 [cytosol] => 7,12-dimethylbenz[a]anthracene 5,6-oxide [cytosol] + H2O [cytosol] + NADP+ [cytosol] | several | - | CYP2C9 | -
(No5) | 2.17865e-05 prot_P10632 [extracellular] + pmet_HMR_7054 [cytosol] => 7,12-dimethylbenz[a]anthracene 5,6-oxide [cytosol] + H2O [cytosol] + NADP+ [cytosol] | several | - | CYP2C8 | -
(No6) | 2.17865e-05 prot_P04798 [extracellular] + pmet_HMR_7054 [cytosol] => 7,12-dimethylbenz[a]anthracene 5,6-oxide [cytosol] + H2O [cytosol] + NADP+ [cytosol] | several | - | CYP1A1 | -
(No7) | 2.17865e-05 prot_P08684 [extracellular] + pmet_HMR_7054 [cytosol] => 7,12-dimethylbenz[a]anthracene 5,6-oxide [cytosol] + H2O [cytosol] + NADP+ [cytosol] | several | - | CYP3A4 | -
(No8) | 2.17865e-05 prot_P24462 [extracellular] + pmet_HMR_7054 [cytosol] => 7,12-dimethylbenz[a]anthracene 5,6-oxide [cytosol] + H2O [cytosol] + NADP+ [cytosol] | several | - | CYP3A7 | -
(No1) | 2.17865e-05 prot_P20815 [extracellular] + pmet_HMR_7056 [cytosol] => (1aalpha,2beta,3alpha,11calpha)-1a,2,3,11c-tetrahydro-6,11-dimethylbenzo[6,7]phenanthro[3,4-b]oxirene-2,3-diol [cytosol] + H2O [cytosol] + NADP+ [cytosol] | several | - | CYP3A5 | -
(No2) | 2.17865e-05 prot_P33260 [extracellular] + pmet_HMR_7056 [cytosol] => (1aalpha,2beta,3alpha,11calpha)-1a,2,3,11c-tetrahydro-6,11-dimethylbenzo[6,7]phenanthro[3,4-b]oxirene-2,3-diol [cytosol] + H2O [cytosol] + NADP+ [cytosol] | several | - | CYP2C18 | -
(No3) | 2.17865e-05 prot_Q16678 [extracellular] + pmet_HMR_7056 [cytosol] => (1aalpha,2beta,3alpha,11calpha)-1a,2,3,11c-tetrahydro-6,11-dimethylbenzo[6,7]phenanthro[3,4-b]oxirene-2,3-diol [cytosol] + H2O [cytosol] + NADP+ [cytosol] | several | - | CYP1B1 | -
(No4) | 1.17702e-05 prot_P11712 [extracellular] + pmet_HMR_7056 [cytosol] => (1aalpha,2beta,3alpha,11calpha)-1a,2,3,11c-tetrahydro-6,11-dimethylbenzo[6,7]phenanthro[3,4-b]oxirene-2,3-diol [cytosol] + H2O [cytosol] + NADP+ [cytosol] | several | - | CYP2C9 | -
(No5) | 2.17865e-05 prot_P10632 [extracellular] + pmet_HMR_7056 [cytosol] => (1aalpha,2beta,3alpha,11calpha)-1a,2,3,11c-tetrahydro-6,11-dimethylbenzo[6,7]phenanthro[3,4-b]oxirene-2,3-diol [cytosol] + H2O [cytosol] + NADP+ [cytosol] | several | - | CYP2C8 | -
(No6) | 2.17865e-05 prot_P04798 [extracellular] + pmet_HMR_7056 [cytosol] => (1aalpha,2beta,3alpha,11calpha)-1a,2,3,11c-tetrahydro-6,11-dimethylbenzo[6,7]phenanthro[3,4-b]oxirene-2,3-diol [cytosol] + H2O [cytosol] + NADP+ [cytosol] | several | - | CYP1A1 | -
(No7) | 2.17865e-05 prot_P08684 [extracellular] + pmet_HMR_7056 [cytosol] => (1aalpha,2beta,3alpha,11calpha)-1a,2,3,11c-tetrahydro-6,11-dimethylbenzo[6,7]phenanthro[3,4-b]oxirene-2,3-diol [cytosol] + H2O [cytosol] + NADP+ [cytosol] | several | - | CYP3A4 | -
(No8) | 2.17865e-05 prot_P24462 [extracellular] + pmet_HMR_7056 [cytosol] => (1aalpha,2beta,3alpha,11calpha)-1a,2,3,11c-tetrahydro-6,11-dimethylbenzo[6,7]phenanthro[3,4-b]oxirene-2,3-diol [cytosol] + H2O [cytosol] + NADP+ [cytosol] | several | - | CYP3A7 | -
(No1) | 0.000474834 prot_Q9UQ10 [extracellular] + pmet_HMR_7059 [cytosol] => 4-(methylnitrosamino)-1-(3-pyridyl)-1-butanol [cytosol] + NADP+ [cytosol] | several | - | DHDH | -
(No2) | 0.000694444 prot_P28845 [extracellular] + pmet_HMR_7059 [cytosol] => 4-(methylnitrosamino)-1-(3-pyridyl)-1-butanol [cytosol] + NADP+ [cytosol] | several | - | HSD11B1 | -
(No3) | 0.0036075 prot_P52895 [extracellular] + pmet_HMR_7059 [cytosol] => 4-(methylnitrosamino)-1-(3-pyridyl)-1-butanol [cytosol] + NADP+ [cytosol] | several | - | AKR1C2 | -
(No4) | 1.55183e-06 prot_P16152 [extracellular] + pmet_HMR_7059 [cytosol] => 4-(methylnitrosamino)-1-(3-pyridyl)-1-butanol [cytosol] + NADP+ [cytosol] | several | - | CBR1 | -
(No5) | 1.55183e-06 prot_O75828 [extracellular] + pmet_HMR_7059 [cytosol] => 4-(methylnitrosamino)-1-(3-pyridyl)-1-butanol [cytosol] + NADP+ [cytosol] | several | - | CBR3 | -
(No6) | 0.00019425 prot_Q04828 [extracellular] + pmet_HMR_7059 [cytosol] => 4-(methylnitrosamino)-1-(3-pyridyl)-1-butanol [cytosol] + NADP+ [cytosol] | several | - | AKR1C1 | -
(No7) | 0.0036075 prot_P42330 [extracellular] + pmet_HMR_7059 [cytosol] => 4-(methylnitrosamino)-1-(3-pyridyl)-1-butanol [cytosol] + NADP+ [cytosol] | several | - | AKR1C3 | -
(No8) | 0.0036075 prot_P17516 [extracellular] + pmet_HMR_7059 [cytosol] => 4-(methylnitrosamino)-1-(3-pyridyl)-1-butanol [cytosol] + NADP+ [cytosol] | several | - | AKR1C4 | -
(No1) | 2.17865e-05 prot_P20815 [extracellular] + pmet_HMR_7060 [cytosol] => 4-[(hydroxymethyl)nitrosoamino]-1-(3-pyridinyl)-1-butanone [cytosol] + H2O [cytosol] + NADP+ [cytosol] | several | - | CYP3A5 | -
(No2) | 2.17865e-05 prot_P33260 [extracellular] + pmet_HMR_7060 [cytosol] => 4-[(hydroxymethyl)nitrosoamino]-1-(3-pyridinyl)-1-butanone [cytosol] + H2O [cytosol] + NADP+ [cytosol] | several | - | CYP2C18 | -
(No3) | 2.17865e-05 prot_Q16678 [extracellular] + pmet_HMR_7060 [cytosol] => 4-[(hydroxymethyl)nitrosoamino]-1-(3-pyridinyl)-1-butanone [cytosol] + H2O [cytosol] + NADP+ [cytosol] | several | - | CYP1B1 | -
(No4) | 1.17702e-05 prot_P11712 [extracellular] + pmet_HMR_7060 [cytosol] => 4-[(hydroxymethyl)nitrosoamino]-1-(3-pyridinyl)-1-butanone [cytosol] + H2O [cytosol] + NADP+ [cytosol] | several | - | CYP2C9 | -
(No5) | 2.17865e-05 prot_P10632 [extracellular] + pmet_HMR_7060 [cytosol] => 4-[(hydroxymethyl)nitrosoamino]-1-(3-pyridinyl)-1-butanone [cytosol] + H2O [cytosol] + NADP+ [cytosol] | several | - | CYP2C8 | -
(No6) | 2.17865e-05 prot_P04798 [extracellular] + pmet_HMR_7060 [cytosol] => 4-[(hydroxymethyl)nitrosoamino]-1-(3-pyridinyl)-1-butanone [cytosol] + H2O [cytosol] + NADP+ [cytosol] | several | - | CYP1A1 | -
(No7) | 2.17865e-05 prot_P08684 [extracellular] + pmet_HMR_7060 [cytosol] => 4-[(hydroxymethyl)nitrosoamino]-1-(3-pyridinyl)-1-butanone [cytosol] + H2O [cytosol] + NADP+ [cytosol] | several | - | CYP3A4 | -
(No8) | 2.17865e-05 prot_P24462 [extracellular] + pmet_HMR_7060 [cytosol] => 4-[(hydroxymethyl)nitrosoamino]-1-(3-pyridinyl)-1-butanone [cytosol] + H2O [cytosol] + NADP+ [cytosol] | several | - | CYP3A7 | -
(No1) | 2.17865e-05 prot_P10635 [extracellular] + pmet_HMR_7061 [cytosol] => 4-hydroxy-4-(methylnitrosoamino)-1-(3-pyridinyl)-1-butanone [cytosol] + H2O [cytosol] + NADP+ [cytosol] | several | - | CYP2D6 | -
(No2) | 1.17702e-05 prot_P05181 [extracellular] + pmet_HMR_7061 [cytosol] => 4-hydroxy-4-(methylnitrosoamino)-1-(3-pyridinyl)-1-butanone [cytosol] + H2O [cytosol] + NADP+ [cytosol] | several | - | CYP2E1 | -
(No3) | 2.17865e-05 prot_Q16696 [extracellular] + pmet_HMR_7061 [cytosol] => 4-hydroxy-4-(methylnitrosoamino)-1-(3-pyridinyl)-1-butanone [cytosol] + H2O [cytosol] + NADP+ [cytosol] | several | - | CYP2A13 | -
(No4) | 2.17865e-05 prot_P20853 [extracellular] + pmet_HMR_7061 [cytosol] => 4-hydroxy-4-(methylnitrosoamino)-1-(3-pyridinyl)-1-butanone [cytosol] + H2O [cytosol] + NADP+ [cytosol] | several | - | CYP2A7 | -
(No5) | 1.17702e-05 prot_P11509 [extracellular] + pmet_HMR_7061 [cytosol] => 4-hydroxy-4-(methylnitrosoamino)-1-(3-pyridinyl)-1-butanone [cytosol] + H2O [cytosol] + NADP+ [cytosol] | several | - | CYP2A6 | -
(No1) | 1.93992e-07 prot_Q6UWM9 [extracellular] + pmet_HMR_7065 [cytosol] => 4-(methylnitrosamino)-1-(3-pyridyl)-1-butanol glucuronide [cytosol] + UDP [cytosol] | several | - | UGT2A3 | -
(No2) | 1.93992e-07 prot_Q9BY64 [extracellular] + pmet_HMR_7065 [cytosol] => 4-(methylnitrosamino)-1-(3-pyridyl)-1-butanol glucuronide [cytosol] + UDP [cytosol] | several | - | UGT2B28 | -
(No3) | 1.93992e-07 prot_Q6NUS8 [extracellular] + pmet_HMR_7065 [cytosol] => 4-(methylnitrosamino)-1-(3-pyridyl)-1-butanol glucuronide [cytosol] + UDP [cytosol] | several | - | UGT3A1 | -
(No4) | 1.93992e-07 prot_Q3SY77 [extracellular] + pmet_HMR_7065 [cytosol] => 4-(methylnitrosamino)-1-(3-pyridyl)-1-butanol glucuronide [cytosol] + UDP [cytosol] | several | - | UGT3A2 | -
(No5) | 1.93992e-07 prot_P16662 [extracellular] + pmet_HMR_7065 [cytosol] => 4-(methylnitrosamino)-1-(3-pyridyl)-1-butanol glucuronide [cytosol] + UDP [cytosol] | several | - | UGT2B7 | -
(No6) | 1.93992e-07 prot_P54855 [extracellular] + pmet_HMR_7065 [cytosol] => 4-(methylnitrosamino)-1-(3-pyridyl)-1-butanol glucuronide [cytosol] + UDP [cytosol] | several | - | UGT2B15 | -
(No7) | 1.93992e-07 prot_O75795 [extracellular] + pmet_HMR_7065 [cytosol] => 4-(methylnitrosamino)-1-(3-pyridyl)-1-butanol glucuronide [cytosol] + UDP [cytosol] | several | - | UGT2B17 | -
(No8) | 1.93992e-07 prot_O75310 [extracellular] + pmet_HMR_7065 [cytosol] => 4-(methylnitrosamino)-1-(3-pyridyl)-1-butanol glucuronide [cytosol] + UDP [cytosol] | several | - | UGT2B11 | -
(No1) | 1.93992e-07 prot_Q6UWM9 [extracellular] + pmet_HMR_7066 [cytosol] => NNAL-N-glucuronide [cytosol] + UDP [cytosol] | several | - | UGT2A3 | -
(No2) | 1.93992e-07 prot_Q9BY64 [extracellular] + pmet_HMR_7066 [cytosol] => NNAL-N-glucuronide [cytosol] + UDP [cytosol] | several | - | UGT2B28 | -
(No3) | 1.93992e-07 prot_Q6NUS8 [extracellular] + pmet_HMR_7066 [cytosol] => NNAL-N-glucuronide [cytosol] + UDP [cytosol] | several | - | UGT3A1 | -
(No4) | 1.93992e-07 prot_Q3SY77 [extracellular] + pmet_HMR_7066 [cytosol] => NNAL-N-glucuronide [cytosol] + UDP [cytosol] | several | - | UGT3A2 | -
(No5) | 1.93992e-07 prot_P16662 [extracellular] + pmet_HMR_7066 [cytosol] => NNAL-N-glucuronide [cytosol] + UDP [cytosol] | several | - | UGT2B7 | -
(No6) | 1.93992e-07 prot_P54855 [extracellular] + pmet_HMR_7066 [cytosol] => NNAL-N-glucuronide [cytosol] + UDP [cytosol] | several | - | UGT2B15 | -
(No7) | 1.93992e-07 prot_O75795 [extracellular] + pmet_HMR_7066 [cytosol] => NNAL-N-glucuronide [cytosol] + UDP [cytosol] | several | - | UGT2B17 | -
(No8) | 1.93992e-07 prot_O75310 [extracellular] + pmet_HMR_7066 [cytosol] => NNAL-N-glucuronide [cytosol] + UDP [cytosol] | several | - | UGT2B11 | -
(No1) | 2.17865e-05 prot_P20815 [extracellular] + pmet_HMR_7078 [cytosol] => 1-nitronaphthalene-5,6-oxide [cytosol] + H2O [cytosol] + NADP+ [cytosol] | several | - | CYP3A5 | -
(No2) | 2.17865e-05 prot_P33260 [extracellular] + pmet_HMR_7078 [cytosol] => 1-nitronaphthalene-5,6-oxide [cytosol] + H2O [cytosol] + NADP+ [cytosol] | several | - | CYP2C18 | -
(No3) | 2.17865e-05 prot_Q16678 [extracellular] + pmet_HMR_7078 [cytosol] => 1-nitronaphthalene-5,6-oxide [cytosol] + H2O [cytosol] + NADP+ [cytosol] | several | - | CYP1B1 | -
(No4) | 1.17702e-05 prot_P11712 [extracellular] + pmet_HMR_7078 [cytosol] => 1-nitronaphthalene-5,6-oxide [cytosol] + H2O [cytosol] + NADP+ [cytosol] | several | - | CYP2C9 | -
(No5) | 2.17865e-05 prot_P10632 [extracellular] + pmet_HMR_7078 [cytosol] => 1-nitronaphthalene-5,6-oxide [cytosol] + H2O [cytosol] + NADP+ [cytosol] | several | - | CYP2C8 | -
(No6) | 2.17865e-05 prot_P04798 [extracellular] + pmet_HMR_7078 [cytosol] => 1-nitronaphthalene-5,6-oxide [cytosol] + H2O [cytosol] + NADP+ [cytosol] | several | - | CYP1A1 | -
(No7) | 2.17865e-05 prot_P08684 [extracellular] + pmet_HMR_7078 [cytosol] => 1-nitronaphthalene-5,6-oxide [cytosol] + H2O [cytosol] + NADP+ [cytosol] | several | - | CYP3A4 | -
(No8) | 2.17865e-05 prot_P24462 [extracellular] + pmet_HMR_7078 [cytosol] => 1-nitronaphthalene-5,6-oxide [cytosol] + H2O [cytosol] + NADP+ [cytosol] | several | - | CYP3A7 | -
(No1) | 2.02758e-07 prot_P10620 [extracellular] + pmet_HMR_7079 [cytosol] => 1-nitro-5-hydroxy-6-glutathionyl-5,6-dihydronaphthalene [cytosol] | several | - | MGST1 | -
(No2) | 2.02758e-07 prot_Q9H4Y5 [extracellular] + pmet_HMR_7079 [cytosol] => 1-nitro-5-hydroxy-6-glutathionyl-5,6-dihydronaphthalene [cytosol] | several | - | GSTO2 | -
(No3) | 2.02758e-07 prot_P09211 [extracellular] + pmet_HMR_7079 [cytosol] => 1-nitro-5-hydroxy-6-glutathionyl-5,6-dihydronaphthalene [cytosol] | several | - | GSTP1 | -
(No4) | 2.02758e-07 prot_Q99735 [extracellular] + pmet_HMR_7079 [cytosol] => 1-nitro-5-hydroxy-6-glutathionyl-5,6-dihydronaphthalene [cytosol] | several | - | MGST2 | -
(No5) | 2.02758e-07 prot_P09488 [extracellular] + pmet_HMR_7079 [cytosol] => 1-nitro-5-hydroxy-6-glutathionyl-5,6-dihydronaphthalene [cytosol] | several | - | GSTM1 | -
(No6) | 2.02758e-07 prot_P46439 [extracellular] + pmet_HMR_7079 [cytosol] => 1-nitro-5-hydroxy-6-glutathionyl-5,6-dihydronaphthalene [cytosol] | several | - | GSTM5 | -
(No7) | 2.02758e-07 prot_P21266 [extracellular] + pmet_HMR_7079 [cytosol] => 1-nitro-5-hydroxy-6-glutathionyl-5,6-dihydronaphthalene [cytosol] | several | - | GSTM3 | -
(No8) | 2.02758e-07 prot_O14880 [extracellular] + pmet_HMR_7079 [cytosol] => 1-nitro-5-hydroxy-6-glutathionyl-5,6-dihydronaphthalene [cytosol] | several | - | MGST3 | -
(No9) | 2.02758e-07 prot_P78417 [extracellular] + pmet_HMR_7079 [cytosol] => 1-nitro-5-hydroxy-6-glutathionyl-5,6-dihydronaphthalene [cytosol] | several | - | GSTO1 | -
(No10) | 2.02758e-07 prot_Q03013 [extracellular] + pmet_HMR_7079 [cytosol] => 1-nitro-5-hydroxy-6-glutathionyl-5,6-dihydronaphthalene [cytosol] | several | - | GSTM4 | -
(No11) | 2.02758e-07 prot_O15217 [extracellular] + pmet_HMR_7079 [cytosol] => 1-nitro-5-hydroxy-6-glutathionyl-5,6-dihydronaphthalene [cytosol] | several | - | GSTA4 | -
(No12) | 2.02758e-07 prot_Q16772 [extracellular] + pmet_HMR_7079 [cytosol] => 1-nitro-5-hydroxy-6-glutathionyl-5,6-dihydronaphthalene [cytosol] | several | - | GSTA3 | -
(No13) | 2.02758e-07 prot_Q7RTV2 [extracellular] + pmet_HMR_7079 [cytosol] => 1-nitro-5-hydroxy-6-glutathionyl-5,6-dihydronaphthalene [cytosol] | several | - | GSTA5 | -
(No14) | 2.02758e-07 prot_Q9Y2Q3 [extracellular] + pmet_HMR_7079 [cytosol] => 1-nitro-5-hydroxy-6-glutathionyl-5,6-dihydronaphthalene [cytosol] | several | - | GSTK1 | -
(No15) | 2.02758e-07 prot_P28161 [extracellular] + pmet_HMR_7079 [cytosol] => 1-nitro-5-hydroxy-6-glutathionyl-5,6-dihydronaphthalene [cytosol] | several | - | GSTM2 | -
(No16) | 2.02758e-07 prot_P08263 [extracellular] + pmet_HMR_7079 [cytosol] => 1-nitro-5-hydroxy-6-glutathionyl-5,6-dihydronaphthalene [cytosol] | several | - | GSTA1 | -
(No17) | 2.02758e-07 prot_P09210 [extracellular] + pmet_HMR_7079 [cytosol] => 1-nitro-5-hydroxy-6-glutathionyl-5,6-dihydronaphthalene [cytosol] | several | - | GSTA2 | -
(No1) | 2.02758e-07 prot_P10620 [extracellular] + pmet_HMR_7080 [cytosol] => 1-nitro-5-glutathionyl-6-hydroxy-5,6-dihydronaphthalene [cytosol] | several | - | MGST1 | -
(No2) | 2.02758e-07 prot_Q9H4Y5 [extracellular] + pmet_HMR_7080 [cytosol] => 1-nitro-5-glutathionyl-6-hydroxy-5,6-dihydronaphthalene [cytosol] | several | - | GSTO2 | -
(No3) | 2.02758e-07 prot_P09211 [extracellular] + pmet_HMR_7080 [cytosol] => 1-nitro-5-glutathionyl-6-hydroxy-5,6-dihydronaphthalene [cytosol] | several | - | GSTP1 | -
(No4) | 2.02758e-07 prot_Q99735 [extracellular] + pmet_HMR_7080 [cytosol] => 1-nitro-5-glutathionyl-6-hydroxy-5,6-dihydronaphthalene [cytosol] | several | - | MGST2 | -
(No5) | 2.02758e-07 prot_P09488 [extracellular] + pmet_HMR_7080 [cytosol] => 1-nitro-5-glutathionyl-6-hydroxy-5,6-dihydronaphthalene [cytosol] | several | - | GSTM1 | -
(No6) | 2.02758e-07 prot_P46439 [extracellular] + pmet_HMR_7080 [cytosol] => 1-nitro-5-glutathionyl-6-hydroxy-5,6-dihydronaphthalene [cytosol] | several | - | GSTM5 | -
(No7) | 2.02758e-07 prot_P21266 [extracellular] + pmet_HMR_7080 [cytosol] => 1-nitro-5-glutathionyl-6-hydroxy-5,6-dihydronaphthalene [cytosol] | several | - | GSTM3 | -
(No8) | 2.02758e-07 prot_O14880 [extracellular] + pmet_HMR_7080 [cytosol] => 1-nitro-5-glutathionyl-6-hydroxy-5,6-dihydronaphthalene [cytosol] | several | - | MGST3 | -
(No9) | 2.02758e-07 prot_P78417 [extracellular] + pmet_HMR_7080 [cytosol] => 1-nitro-5-glutathionyl-6-hydroxy-5,6-dihydronaphthalene [cytosol] | several | - | GSTO1 | -
(No10) | 2.02758e-07 prot_Q03013 [extracellular] + pmet_HMR_7080 [cytosol] => 1-nitro-5-glutathionyl-6-hydroxy-5,6-dihydronaphthalene [cytosol] | several | - | GSTM4 | -
(No11) | 2.02758e-07 prot_O15217 [extracellular] + pmet_HMR_7080 [cytosol] => 1-nitro-5-glutathionyl-6-hydroxy-5,6-dihydronaphthalene [cytosol] | several | - | GSTA4 | -
(No12) | 2.02758e-07 prot_Q16772 [extracellular] + pmet_HMR_7080 [cytosol] => 1-nitro-5-glutathionyl-6-hydroxy-5,6-dihydronaphthalene [cytosol] | several | - | GSTA3 | -
(No13) | 2.02758e-07 prot_Q7RTV2 [extracellular] + pmet_HMR_7080 [cytosol] => 1-nitro-5-glutathionyl-6-hydroxy-5,6-dihydronaphthalene [cytosol] | several | - | GSTA5 | -
(No14) | 2.02758e-07 prot_Q9Y2Q3 [extracellular] + pmet_HMR_7080 [cytosol] => 1-nitro-5-glutathionyl-6-hydroxy-5,6-dihydronaphthalene [cytosol] | several | - | GSTK1 | -
(No15) | 2.02758e-07 prot_P28161 [extracellular] + pmet_HMR_7080 [cytosol] => 1-nitro-5-glutathionyl-6-hydroxy-5,6-dihydronaphthalene [cytosol] | several | - | GSTM2 | -
(No16) | 2.02758e-07 prot_P08263 [extracellular] + pmet_HMR_7080 [cytosol] => 1-nitro-5-glutathionyl-6-hydroxy-5,6-dihydronaphthalene [cytosol] | several | - | GSTA1 | -
(No17) | 2.02758e-07 prot_P09210 [extracellular] + pmet_HMR_7080 [cytosol] => 1-nitro-5-glutathionyl-6-hydroxy-5,6-dihydronaphthalene [cytosol] | several | - | GSTA2 | -
(No1) | 2.17865e-05 prot_P20815 [extracellular] + pmet_HMR_7082 [cytosol] => 1-nitronaphthalene-7,8-oxide [cytosol] + H2O [cytosol] + NADP+ [cytosol] | several | - | CYP3A5 | -
(No2) | 2.17865e-05 prot_P33260 [extracellular] + pmet_HMR_7082 [cytosol] => 1-nitronaphthalene-7,8-oxide [cytosol] + H2O [cytosol] + NADP+ [cytosol] | several | - | CYP2C18 | -
(No3) | 2.17865e-05 prot_Q16678 [extracellular] + pmet_HMR_7082 [cytosol] => 1-nitronaphthalene-7,8-oxide [cytosol] + H2O [cytosol] + NADP+ [cytosol] | several | - | CYP1B1 | -
(No4) | 1.17702e-05 prot_P11712 [extracellular] + pmet_HMR_7082 [cytosol] => 1-nitronaphthalene-7,8-oxide [cytosol] + H2O [cytosol] + NADP+ [cytosol] | several | - | CYP2C9 | -
(No5) | 2.17865e-05 prot_P10632 [extracellular] + pmet_HMR_7082 [cytosol] => 1-nitronaphthalene-7,8-oxide [cytosol] + H2O [cytosol] + NADP+ [cytosol] | several | - | CYP2C8 | -
(No6) | 2.17865e-05 prot_P04798 [extracellular] + pmet_HMR_7082 [cytosol] => 1-nitronaphthalene-7,8-oxide [cytosol] + H2O [cytosol] + NADP+ [cytosol] | several | - | CYP1A1 | -
(No7) | 2.17865e-05 prot_P08684 [extracellular] + pmet_HMR_7082 [cytosol] => 1-nitronaphthalene-7,8-oxide [cytosol] + H2O [cytosol] + NADP+ [cytosol] | several | - | CYP3A4 | -
(No8) | 2.17865e-05 prot_P24462 [extracellular] + pmet_HMR_7082 [cytosol] => 1-nitronaphthalene-7,8-oxide [cytosol] + H2O [cytosol] + NADP+ [cytosol] | several | - | CYP3A7 | -
(No1) | 2.02758e-07 prot_P10620 [extracellular] + pmet_HMR_7083 [cytosol] => 1-nitro-7-hydroxy-8-glutathionyl-7,8-dihydronaphthalene [cytosol] | several | - | MGST1 | -
(No2) | 2.02758e-07 prot_Q9H4Y5 [extracellular] + pmet_HMR_7083 [cytosol] => 1-nitro-7-hydroxy-8-glutathionyl-7,8-dihydronaphthalene [cytosol] | several | - | GSTO2 | -
(No3) | 2.02758e-07 prot_P09211 [extracellular] + pmet_HMR_7083 [cytosol] => 1-nitro-7-hydroxy-8-glutathionyl-7,8-dihydronaphthalene [cytosol] | several | - | GSTP1 | -
(No4) | 2.02758e-07 prot_Q99735 [extracellular] + pmet_HMR_7083 [cytosol] => 1-nitro-7-hydroxy-8-glutathionyl-7,8-dihydronaphthalene [cytosol] | several | - | MGST2 | -
(No5) | 2.02758e-07 prot_P09488 [extracellular] + pmet_HMR_7083 [cytosol] => 1-nitro-7-hydroxy-8-glutathionyl-7,8-dihydronaphthalene [cytosol] | several | - | GSTM1 | -
(No6) | 2.02758e-07 prot_P46439 [extracellular] + pmet_HMR_7083 [cytosol] => 1-nitro-7-hydroxy-8-glutathionyl-7,8-dihydronaphthalene [cytosol] | several | - | GSTM5 | -
(No7) | 2.02758e-07 prot_P21266 [extracellular] + pmet_HMR_7083 [cytosol] => 1-nitro-7-hydroxy-8-glutathionyl-7,8-dihydronaphthalene [cytosol] | several | - | GSTM3 | -
(No8) | 2.02758e-07 prot_O14880 [extracellular] + pmet_HMR_7083 [cytosol] => 1-nitro-7-hydroxy-8-glutathionyl-7,8-dihydronaphthalene [cytosol] | several | - | MGST3 | -
(No9) | 2.02758e-07 prot_P78417 [extracellular] + pmet_HMR_7083 [cytosol] => 1-nitro-7-hydroxy-8-glutathionyl-7,8-dihydronaphthalene [cytosol] | several | - | GSTO1 | -
(No10) | 2.02758e-07 prot_Q03013 [extracellular] + pmet_HMR_7083 [cytosol] => 1-nitro-7-hydroxy-8-glutathionyl-7,8-dihydronaphthalene [cytosol] | several | - | GSTM4 | -
(No11) | 2.02758e-07 prot_O15217 [extracellular] + pmet_HMR_7083 [cytosol] => 1-nitro-7-hydroxy-8-glutathionyl-7,8-dihydronaphthalene [cytosol] | several | - | GSTA4 | -
(No12) | 2.02758e-07 prot_Q16772 [extracellular] + pmet_HMR_7083 [cytosol] => 1-nitro-7-hydroxy-8-glutathionyl-7,8-dihydronaphthalene [cytosol] | several | - | GSTA3 | -
(No13) | 2.02758e-07 prot_Q7RTV2 [extracellular] + pmet_HMR_7083 [cytosol] => 1-nitro-7-hydroxy-8-glutathionyl-7,8-dihydronaphthalene [cytosol] | several | - | GSTA5 | -
(No14) | 2.02758e-07 prot_Q9Y2Q3 [extracellular] + pmet_HMR_7083 [cytosol] => 1-nitro-7-hydroxy-8-glutathionyl-7,8-dihydronaphthalene [cytosol] | several | - | GSTK1 | -
(No15) | 2.02758e-07 prot_P28161 [extracellular] + pmet_HMR_7083 [cytosol] => 1-nitro-7-hydroxy-8-glutathionyl-7,8-dihydronaphthalene [cytosol] | several | - | GSTM2 | -
(No16) | 2.02758e-07 prot_P08263 [extracellular] + pmet_HMR_7083 [cytosol] => 1-nitro-7-hydroxy-8-glutathionyl-7,8-dihydronaphthalene [cytosol] | several | - | GSTA1 | -
(No17) | 2.02758e-07 prot_P09210 [extracellular] + pmet_HMR_7083 [cytosol] => 1-nitro-7-hydroxy-8-glutathionyl-7,8-dihydronaphthalene [cytosol] | several | - | GSTA2 | -
(No1) | 2.02758e-07 prot_P10620 [extracellular] + pmet_HMR_7084 [cytosol] => 1-nitro-7-glutathionyl-8-hydroxy-7,8-dihydronaphthalene [cytosol] | several | - | MGST1 | -
(No2) | 2.02758e-07 prot_Q9H4Y5 [extracellular] + pmet_HMR_7084 [cytosol] => 1-nitro-7-glutathionyl-8-hydroxy-7,8-dihydronaphthalene [cytosol] | several | - | GSTO2 | -
(No3) | 2.02758e-07 prot_P09211 [extracellular] + pmet_HMR_7084 [cytosol] => 1-nitro-7-glutathionyl-8-hydroxy-7,8-dihydronaphthalene [cytosol] | several | - | GSTP1 | -
(No4) | 2.02758e-07 prot_Q99735 [extracellular] + pmet_HMR_7084 [cytosol] => 1-nitro-7-glutathionyl-8-hydroxy-7,8-dihydronaphthalene [cytosol] | several | - | MGST2 | -
(No5) | 2.02758e-07 prot_P09488 [extracellular] + pmet_HMR_7084 [cytosol] => 1-nitro-7-glutathionyl-8-hydroxy-7,8-dihydronaphthalene [cytosol] | several | - | GSTM1 | -
(No6) | 2.02758e-07 prot_P46439 [extracellular] + pmet_HMR_7084 [cytosol] => 1-nitro-7-glutathionyl-8-hydroxy-7,8-dihydronaphthalene [cytosol] | several | - | GSTM5 | -
(No7) | 2.02758e-07 prot_P21266 [extracellular] + pmet_HMR_7084 [cytosol] => 1-nitro-7-glutathionyl-8-hydroxy-7,8-dihydronaphthalene [cytosol] | several | - | GSTM3 | -
(No8) | 2.02758e-07 prot_O14880 [extracellular] + pmet_HMR_7084 [cytosol] => 1-nitro-7-glutathionyl-8-hydroxy-7,8-dihydronaphthalene [cytosol] | several | - | MGST3 | -
(No9) | 2.02758e-07 prot_P78417 [extracellular] + pmet_HMR_7084 [cytosol] => 1-nitro-7-glutathionyl-8-hydroxy-7,8-dihydronaphthalene [cytosol] | several | - | GSTO1 | -
(No10) | 2.02758e-07 prot_Q03013 [extracellular] + pmet_HMR_7084 [cytosol] => 1-nitro-7-glutathionyl-8-hydroxy-7,8-dihydronaphthalene [cytosol] | several | - | GSTM4 | -
(No11) | 2.02758e-07 prot_O15217 [extracellular] + pmet_HMR_7084 [cytosol] => 1-nitro-7-glutathionyl-8-hydroxy-7,8-dihydronaphthalene [cytosol] | several | - | GSTA4 | -
(No12) | 2.02758e-07 prot_Q16772 [extracellular] + pmet_HMR_7084 [cytosol] => 1-nitro-7-glutathionyl-8-hydroxy-7,8-dihydronaphthalene [cytosol] | several | - | GSTA3 | -
(No13) | 2.02758e-07 prot_Q7RTV2 [extracellular] + pmet_HMR_7084 [cytosol] => 1-nitro-7-glutathionyl-8-hydroxy-7,8-dihydronaphthalene [cytosol] | several | - | GSTA5 | -
(No14) | 2.02758e-07 prot_Q9Y2Q3 [extracellular] + pmet_HMR_7084 [cytosol] => 1-nitro-7-glutathionyl-8-hydroxy-7,8-dihydronaphthalene [cytosol] | several | - | GSTK1 | -
(No15) | 2.02758e-07 prot_P28161 [extracellular] + pmet_HMR_7084 [cytosol] => 1-nitro-7-glutathionyl-8-hydroxy-7,8-dihydronaphthalene [cytosol] | several | - | GSTM2 | -
(No16) | 2.02758e-07 prot_P08263 [extracellular] + pmet_HMR_7084 [cytosol] => 1-nitro-7-glutathionyl-8-hydroxy-7,8-dihydronaphthalene [cytosol] | several | - | GSTA1 | -
(No17) | 2.02758e-07 prot_P09210 [extracellular] + pmet_HMR_7084 [cytosol] => 1-nitro-7-glutathionyl-8-hydroxy-7,8-dihydronaphthalene [cytosol] | several | - | GSTA2 | -
(No1) | 2.17865e-05 prot_P20815 [extracellular] + pmet_HMR_7088 [cytosol] => 2,2-dichloroacetaldehyde [cytosol] + H2O [cytosol] + NADP+ [cytosol] | several | - | CYP3A5 | -
(No2) | 2.17865e-05 prot_P33260 [extracellular] + pmet_HMR_7088 [cytosol] => 2,2-dichloroacetaldehyde [cytosol] + H2O [cytosol] + NADP+ [cytosol] | several | - | CYP2C18 | -
(No3) | 2.17865e-05 prot_Q16678 [extracellular] + pmet_HMR_7088 [cytosol] => 2,2-dichloroacetaldehyde [cytosol] + H2O [cytosol] + NADP+ [cytosol] | several | - | CYP1B1 | -
(No4) | 1.17702e-05 prot_P11712 [extracellular] + pmet_HMR_7088 [cytosol] => 2,2-dichloroacetaldehyde [cytosol] + H2O [cytosol] + NADP+ [cytosol] | several | - | CYP2C9 | -
(No5) | 2.17865e-05 prot_P10632 [extracellular] + pmet_HMR_7088 [cytosol] => 2,2-dichloroacetaldehyde [cytosol] + H2O [cytosol] + NADP+ [cytosol] | several | - | CYP2C8 | -
(No6) | 2.17865e-05 prot_P04798 [extracellular] + pmet_HMR_7088 [cytosol] => 2,2-dichloroacetaldehyde [cytosol] + H2O [cytosol] + NADP+ [cytosol] | several | - | CYP1A1 | -
(No7) | 2.17865e-05 prot_P08684 [extracellular] + pmet_HMR_7088 [cytosol] => 2,2-dichloroacetaldehyde [cytosol] + H2O [cytosol] + NADP+ [cytosol] | several | - | CYP3A4 | -
(No8) | 2.17865e-05 prot_P24462 [extracellular] + pmet_HMR_7088 [cytosol] => 2,2-dichloroacetaldehyde [cytosol] + H2O [cytosol] + NADP+ [cytosol] | several | - | CYP3A7 | -
(No1) | 2.02758e-07 prot_P10620 [extracellular] + pmet_HMR_7089 [cytosol] => S-(2,2-dichloro-1-hydroxy)ethyl glutathione [cytosol] | several | - | MGST1 | -
(No2) | 2.02758e-07 prot_Q9H4Y5 [extracellular] + pmet_HMR_7089 [cytosol] => S-(2,2-dichloro-1-hydroxy)ethyl glutathione [cytosol] | several | - | GSTO2 | -
(No3) | 2.02758e-07 prot_P09211 [extracellular] + pmet_HMR_7089 [cytosol] => S-(2,2-dichloro-1-hydroxy)ethyl glutathione [cytosol] | several | - | GSTP1 | -
(No4) | 2.02758e-07 prot_Q99735 [extracellular] + pmet_HMR_7089 [cytosol] => S-(2,2-dichloro-1-hydroxy)ethyl glutathione [cytosol] | several | - | MGST2 | -
(No5) | 2.02758e-07 prot_P09488 [extracellular] + pmet_HMR_7089 [cytosol] => S-(2,2-dichloro-1-hydroxy)ethyl glutathione [cytosol] | several | - | GSTM1 | -
(No6) | 2.02758e-07 prot_P46439 [extracellular] + pmet_HMR_7089 [cytosol] => S-(2,2-dichloro-1-hydroxy)ethyl glutathione [cytosol] | several | - | GSTM5 | -
(No7) | 2.02758e-07 prot_P21266 [extracellular] + pmet_HMR_7089 [cytosol] => S-(2,2-dichloro-1-hydroxy)ethyl glutathione [cytosol] | several | - | GSTM3 | -
(No8) | 2.02758e-07 prot_O14880 [extracellular] + pmet_HMR_7089 [cytosol] => S-(2,2-dichloro-1-hydroxy)ethyl glutathione [cytosol] | several | - | MGST3 | -
(No9) | 2.02758e-07 prot_P78417 [extracellular] + pmet_HMR_7089 [cytosol] => S-(2,2-dichloro-1-hydroxy)ethyl glutathione [cytosol] | several | - | GSTO1 | -
(No10) | 2.02758e-07 prot_Q03013 [extracellular] + pmet_HMR_7089 [cytosol] => S-(2,2-dichloro-1-hydroxy)ethyl glutathione [cytosol] | several | - | GSTM4 | -
(No11) | 2.02758e-07 prot_O15217 [extracellular] + pmet_HMR_7089 [cytosol] => S-(2,2-dichloro-1-hydroxy)ethyl glutathione [cytosol] | several | - | GSTA4 | -
(No12) | 2.02758e-07 prot_Q16772 [extracellular] + pmet_HMR_7089 [cytosol] => S-(2,2-dichloro-1-hydroxy)ethyl glutathione [cytosol] | several | - | GSTA3 | -
(No13) | 2.02758e-07 prot_Q7RTV2 [extracellular] + pmet_HMR_7089 [cytosol] => S-(2,2-dichloro-1-hydroxy)ethyl glutathione [cytosol] | several | - | GSTA5 | -
(No14) | 2.02758e-07 prot_Q9Y2Q3 [extracellular] + pmet_HMR_7089 [cytosol] => S-(2,2-dichloro-1-hydroxy)ethyl glutathione [cytosol] | several | - | GSTK1 | -
(No15) | 2.02758e-07 prot_P28161 [extracellular] + pmet_HMR_7089 [cytosol] => S-(2,2-dichloro-1-hydroxy)ethyl glutathione [cytosol] | several | - | GSTM2 | -
(No16) | 2.02758e-07 prot_P08263 [extracellular] + pmet_HMR_7089 [cytosol] => S-(2,2-dichloro-1-hydroxy)ethyl glutathione [cytosol] | several | - | GSTA1 | -
(No17) | 2.02758e-07 prot_P09210 [extracellular] + pmet_HMR_7089 [cytosol] => S-(2,2-dichloro-1-hydroxy)ethyl glutathione [cytosol] | several | - | GSTA2 | -
(No1) | 2.02758e-07 prot_P10620 [extracellular] + pmet_HMR_7100 [cytosol] => hydrobromic acid [cytosol] + S-(formylmethyl)glutathione [cytosol] | several | - | MGST1 | -
(No2) | 2.02758e-07 prot_Q9H4Y5 [extracellular] + pmet_HMR_7100 [cytosol] => hydrobromic acid [cytosol] + S-(formylmethyl)glutathione [cytosol] | several | - | GSTO2 | -
(No3) | 2.02758e-07 prot_P09211 [extracellular] + pmet_HMR_7100 [cytosol] => hydrobromic acid [cytosol] + S-(formylmethyl)glutathione [cytosol] | several | - | GSTP1 | -
(No4) | 2.02758e-07 prot_Q99735 [extracellular] + pmet_HMR_7100 [cytosol] => hydrobromic acid [cytosol] + S-(formylmethyl)glutathione [cytosol] | several | - | MGST2 | -
(No5) | 2.02758e-07 prot_P09488 [extracellular] + pmet_HMR_7100 [cytosol] => hydrobromic acid [cytosol] + S-(formylmethyl)glutathione [cytosol] | several | - | GSTM1 | -
(No6) | 2.02758e-07 prot_P46439 [extracellular] + pmet_HMR_7100 [cytosol] => hydrobromic acid [cytosol] + S-(formylmethyl)glutathione [cytosol] | several | - | GSTM5 | -
(No7) | 2.02758e-07 prot_P21266 [extracellular] + pmet_HMR_7100 [cytosol] => hydrobromic acid [cytosol] + S-(formylmethyl)glutathione [cytosol] | several | - | GSTM3 | -
(No8) | 2.02758e-07 prot_O14880 [extracellular] + pmet_HMR_7100 [cytosol] => hydrobromic acid [cytosol] + S-(formylmethyl)glutathione [cytosol] | several | - | MGST3 | -
(No9) | 2.02758e-07 prot_P78417 [extracellular] + pmet_HMR_7100 [cytosol] => hydrobromic acid [cytosol] + S-(formylmethyl)glutathione [cytosol] | several | - | GSTO1 | -
(No10) | 2.02758e-07 prot_Q03013 [extracellular] + pmet_HMR_7100 [cytosol] => hydrobromic acid [cytosol] + S-(formylmethyl)glutathione [cytosol] | several | - | GSTM4 | -
(No11) | 2.02758e-07 prot_O15217 [extracellular] + pmet_HMR_7100 [cytosol] => hydrobromic acid [cytosol] + S-(formylmethyl)glutathione [cytosol] | several | - | GSTA4 | -
(No12) | 2.02758e-07 prot_Q16772 [extracellular] + pmet_HMR_7100 [cytosol] => hydrobromic acid [cytosol] + S-(formylmethyl)glutathione [cytosol] | several | - | GSTA3 | -
(No13) | 2.02758e-07 prot_Q7RTV2 [extracellular] + pmet_HMR_7100 [cytosol] => hydrobromic acid [cytosol] + S-(formylmethyl)glutathione [cytosol] | several | - | GSTA5 | -
(No14) | 2.02758e-07 prot_Q9Y2Q3 [extracellular] + pmet_HMR_7100 [cytosol] => hydrobromic acid [cytosol] + S-(formylmethyl)glutathione [cytosol] | several | - | GSTK1 | -
(No15) | 2.02758e-07 prot_P28161 [extracellular] + pmet_HMR_7100 [cytosol] => hydrobromic acid [cytosol] + S-(formylmethyl)glutathione [cytosol] | several | - | GSTM2 | -
(No16) | 2.02758e-07 prot_P08263 [extracellular] + pmet_HMR_7100 [cytosol] => hydrobromic acid [cytosol] + S-(formylmethyl)glutathione [cytosol] | several | - | GSTA1 | -
(No17) | 2.02758e-07 prot_P09210 [extracellular] + pmet_HMR_7100 [cytosol] => hydrobromic acid [cytosol] + S-(formylmethyl)glutathione [cytosol] | several | - | GSTA2 | -
(No1) | 0.00224014 prot_P50225 [extracellular] + pmet_HMR_7688 [cytosol] => 4-nitrophenyl-sulfate [cytosol] + PAP [cytosol] | several | - | SULT1A1 | -
(No2) | 0.00224014 prot_P50226 [extracellular] + pmet_HMR_7688 [cytosol] => 4-nitrophenyl-sulfate [cytosol] + PAP [cytosol] | several | - | SULT1A2 | -
(No3) | 0.00224014 prot_P0DMM9 [extracellular] + pmet_HMR_7688 [cytosol] => 4-nitrophenyl-sulfate [cytosol] + PAP [cytosol] | several | - | SULT1A3 | -
(No1) | pmet_HMR_8036 [cytosol] + 0.000396825 prot_Q5TCH4 [extracellular] => 12-hydroxydodecanoic acid [cytosol] + H2O [cytosol] + NADP+ [cytosol] | several | - | CYP4A22 | -

Subsystem: Transport